KBase model GCF_000017685.1, a genome-scale metabolic model of Leptospira biflexa serovar Patoc strain 'Patoc 1 (Paris)': subsystems with one or two reactions
The model file names no subsystems; reactions are grouped by the subsystem or pathway that their identifiers have in BiGG, VMH, KEGG or MetaCyc, so a group may be only a fragment of its pathway.

Cysteine Metabolism
- H2O + ATP + GTP + Sulfate <=> Phosphate + PPi + GDP + H+ + APS in the cytosol. Sulfate adenyltransferase, encoded by LEPBI_RS05800 and LEPBI_RS05795.
- H2S2O3 + O-Acetyl-L-serine + trdrd => Acetate + H+ + Sulfite + L-Cysteine + trdox in the cytosol. O3-acetyl-L-serine:thiosulfate 2-amino-2-carboxyethyltransferase (reducing, L-cysteine-forming) (EC 2.5.1.47, 2.5.1.49), encoded by LEPBI_RS08040 and LEPBI_RS05700 and LEPBI_RS15120.

Alternate Carbon Metabolism
- H2O + LACT <=> D-Glucose + Galactose in the cytosol. Lactose galactohydrolase (EC 3.2.1.108, 3.2.1.23), encoded by LEPBI_RS13520 and LEPBI_RS00135 and LEPBI_RS13550.
- Maltose + Maltohexaose <=> D-Glucose + Maltoheptaose in the cytosol. Amylomaltase (maltohexaose) (EC 2.4.1.25), encoded by LEPBI_RS06990.

superpathway of (Kdo)2-lipid A biosynthesis
- D-Arabinose5-phosphate <=> D-Ribulose5-phosphate in the cytosol. D-arabinose-5-phosphate aldose-ketose-isomerase (EC 5.3.1.13), encoded by LEPBI_RS16710.

(aminomethyl)phosphonate degradation
- H2O + PPi => 2 Phosphate + H+ in the cytosol. diphosphate phosphohydrolase (EC 3.6.1.1), encoded by LEPBI_RS06430.

Transport, Vacuolar
- H2O [cytosol] => H2O [extracellular space]. H2Ot5, no gene assigned.
- L-Glutamate [extracellular space] + H+ [extracellular space] <=> L-Glutamate [cytosol] + H+ [cytosol]. GLUt2, encoded by LEPBI_RS16860.

Inositol phosphate metabolism
- H2O + Inositol 1-phosphate => Phosphate + L-Inositol in the cytosol. 1D-myo-Inositol 1-phosphate phosphohydrolase (EC 3.1.3.25), encoded by LEPBI_RS15995.
- H2O + Inositol 4-phosphate => Phosphate + L-Inositol in the cytosol. 1D-myo-Inositol 4-phosphate phosphohydrolase (EC 3.1.3.25), encoded by LEPBI_RS15995.

Purine and Pyrimidine Biosynthesis
- S-Dihydroorotate + Menaquinone 8 => Orotate + Menaquinol 8 in the cytosol. dihydroorotic acid (menaquinone-8) (EC 1.3.3.1), encoded by LEPBI_RS00465.

Cyanoamino acid metabolism
- L-Glutamate + L-3-Cyanoalanine <=> H2O + gamma-Glutamyl-beta-cyanoalanine in the cytosol. (5-Glutamyl)-peptide:amino-acid 5-glutamyltransferase (EC 2.3.2.2), encoded by LEPBI_RS09450 and LEPBI_RS15560.

Transport, Outer Membrane Porin
- Nicotinamide ribonucleotide [extracellular space] <=> Nicotinamide ribonucleotide [cytosol]. NMN permease, encoded by LEPBI_RS18260.

glycerol degradation I
- Glycerol [cytosol] <=> Glycerol [extracellular space]. glycerol transport in/out via diffusion reversible, encoded by LEPBI_RS00700.

Teichoic acid biosynthesis
- Isopentenyldiphosphate + all-trans-Hexaprenyl diphosphate => PPi + H+ + all-trans-Heptaprenyl diphosphate in the cytosol. trans-hexaprenyltranstransferase (EC 2.5.1.-, 2.5.1.30), encoded by LEPBI_RS03180.

superpathway of phospholipid biosynthesis I (bacteria)
- Glycerol-3-phosphate + strcoa => CoA + 1-octadecanoyl-sn-glycerol 3-phosphate in the cytosol. acyl-CoA:sn-glycerol-3-phosphate 1-O-acyltransferase (EC 2.3.1.15), encoded by LEPBI_RS01115 or (LEPBI_RS06930 and LEPBI_RS12750).

Carbon fixation in photosynthetic organisms
- Sedoheptulose 1,7-bisphosphate <=> Glycerone-phosphate + D-Erythrose4-phosphate in the cytosol. Sedoheptulose 1,7-bisphosphate D-glyceraldehyde-3-phosphate-lyase (EC 4.1.2.-, 4.1.2.13), encoded by LEPBI_RS06985.
- D-fructose-6-phosphate + Glyceraldehyde3-phosphate <=> D-Xylulose5-phosphate + D-Erythrose4-phosphate in the cytosol. D-Fructose 6-phosphate:D-glyceraldehyde-3-phosphate glycolaldehyde transferase (EC 2.2.1.1), encoded by LEPBI_RS14535 or LEPBI_RS03170.

Peptidoglycan Metabolism
- ATP + NH3 + Undecaprenyl-diphospho-N-acetylmuramoyl-(N-acetylglucosamine)-L-alanyl-D-glutamyl-L-lysyl-D-alanyl-D-alanine => ADP + Phosphate + H+ + Undecaprenyl-diphospho-N-acetylmuramoyl-(N-acetylglucosamine)-L-alanyl-D-glutaminyl-L-lysyl-D-alanyl-D-alanine in the cytosol. Undecaprenyl-diphospho-N-acetylmuramoyl-(N-acetylglucosamine)- (EC 6.3.1.2), encoded by LEPBI_RS06960.

Naphthalene degradation
- Fumarate + 2-Methylnaphthalene => Naphthyl-2-methyl-succinic acid in the cytosol. rxn04712 (EC 4.1.99.-), encoded by LEPBI_RS03105.

Lipoic acid metabolism
- ATP + Lipoate <=> PPi + Lipoyl-AMP in the cytosol. ATP:lipoate adenylyltransferase (EC 2.7.7.63), encoded by LEPBI_RS04950.

superoxide radicals degradation
- 2 H+ + 2 O2- => O2 + H2O2 in the cytosol. Superoxide:superoxide oxidoreductase (EC 1.15.1.1), encoded by LEPBI_RS00150.

superpathway of chorismate metabolism
- H2O + GTP => Formate + H+ + 7,8-Dihydroneopterin 3'-triphosphate in the cytosol. GTP 7,8-8,9-dihydrolase (EC 3.5.4.16), encoded by LEPBI_RS16910.
- 1-4-Dihydroxy-2-naphthoate + Farnesylfarnesylgeraniol => CO2 + PPi + 2-Demethylmenaquinol 8 in the cytosol. 1,4-dihydroxy-2-naphthoate octaprenyltransferase (EC 2.5.1.74), no gene assigned.

choline-O-sulfate degradation
- H2O + Choline sulfate => Sulfate + H+ + Choline in the cytosol. Choline sulfate sulfohydrolase (EC 3.1.6.6), encoded by LEPBI_RS15485 and LEPBI_RS02135 and LEPBI_RS06265.

TCA cycle VII (acetate-producers)
- L-Malate + Ubiquinone-8 => Oxaloacetate + Ubiquinol-8 in the cytosol. FAD-dependent malate dehydrogenase (EC 1.1.5.4, 1.1.99.16), encoded by LEPBI_RS05270.

Oxidoreduction of electron transfer metabolites
- NADH [cytosol] + 4.5 H+ [cytosol] + Ubiquinone-8 [cytosol] <=> NAD [cytosol] + 3.5 H+ [extracellular space] + Ubiquinol-8 [cytosol]. NADH dehydrogenase (ubiquinone-8 & 3.5 protons) (EC 1.6.5.3), encoded by LEPBI_RS16685 and LEPBI_RS06395 and LEPBI_RS06375 and LEPBI_RS06365 and LEPBI_RS06360 and LEPBI_RS06380 and LEPBI_RS06385 and LEPBI_RS06355 and LEPBI_RS06400 and LEPBI_RS06350 and LEPBI_RS06370 and LEPBI_RS16680 and LEPBI_RS06390 and LEPBI_RS06345.

rubber biosynthesis
- Isopentenyldiphosphate + Farnesyldiphosphate => PPi + H+ + trans,trans,cis-Geranylgeranyl diphosphate in the cytosol. Farnesyl diphosphate:Isopentenyl diphosphate farnesyl cistransferase (EC 2.5.1.-), encoded by LEPBI_RS12855.

Lipid A-core biosynthesis (E. coli K-12)
- 3 H+ + kdo2-lipid a + ADP-L-glycero-D-manno-heptose => ADP + heptosyl-kdo2-lipidA in the cytosol. heptosyltransferase I (LPS core synthesis) (EC 2.4.-.-), no gene assigned.
- ADP-L-glycero-D-manno-heptose + heptosyl-kdo2-lipidA <=> ADP + heptosyl-heptosyl-kdo2-lipidA in the cytosol. heptosyltransferase II (LPS core synthesis) (EC 2.-.-.-), encoded by LEPBI_RS08840.

Phenylalanine metabolism
- NAD + 4 H+ + (3S)-3-Hydroxyadipyl-CoA <=> NADH + 3-Oxoadipyl-CoA in the cytosol. (S)-3-hydroxyacyl-CoA:NAD+ oxidoreductase (EC 1.1.1.157, 1.1.1.35), encoded by LEPBI_RS02945.
- 2-Oxoglutarate + L-Phenylalanine <=> L-Glutamate + Phenylpyruvate in the cytosol. L-Phenylalanine:2-oxoglutarate aminotransferase (EC 2.6.1.1, 2.6.1.5, 2.6.1.57), encoded by LEPBI_RS09125.

ATP biosynthesis
- ADP [cytosol] + Phosphate [cytosol] + 4 H+ [extracellular space] <=> H2O [cytosol] + ATP [cytosol] + 3 H+ [cytosol]. F(1)-ATPase (EC 3.6.3.14, 7.1.2.2), encoded by LEPBI_RS03965 and LEPBI_RS03955 and LEPBI_RS03950 and LEPBI_RS03960 and LEPBI_RS03945.

adenosylcobalamin biosynthesis II (aerobic)
- S-Adenosyl-L-methionine + UroporphyrinogenIII <=> S-Adenosyl-homocysteine + H+ + Precorrin 1 in the cytosol. S-adenosyl-L-methionine:uroporphyrinogen-III C-methyltransferase (EC 2.1.1.107), encoded by LEPBI_RS13610 and LEPBI_RS05780.
- S-Adenosyl-L-methionine + Precorrin 1 <=> S-Adenosyl-homocysteine + Precorrin 2 in the cytosol. S-adenosyl-L-methionine:precorrin-1 C-methyltransferase (EC 2.1.1.107), encoded by LEPBI_RS13610 and LEPBI_RS05780.

D-Alanine metabolism
- L-Alanine <=> D-Alanine in the cytosol. alanine racemase (EC 5.1.1.1), encoded by LEPBI_RS17890.
- ATP + 2 D-Alanine => ADP + Phosphate + H+ + Ala-Ala in the cytosol. D-AlanineD-Alanine ligase (ADP-forming) (EC 6.3.2.4), no gene assigned.

Butanoate metabolism
- ATP + CoA + Acetoacetate => PPi + AMP + H+ + Acetoacetyl-CoA in the cytosol. Acetoacetate:CoA ligase (AMP-forming) (EC 6.2.1.16), encoded by LEPBI_RS15150 or (LEPBI_RS05445 and LEPBI_RS00540 and LEPBI_RS08100 and LEPBI_RS01645 and LEPBI_RS09280 and LEPBI_RS14385).

aerobic respiration I (cytochrome c)
- NADH + H+ + Ubiquinone-8 => NAD + Ubiquinol-8 in the cytosol. dihydronicotinamide adenine dinucleotide-coenzyme Q reductase (EC 1.6.5.2, 1.6.5.3, 1.6.5.9), encoded by LEPBI_RS05260 and LEPBI_RS17180.
- Succinate + Ubiquinone-8 <=> Fumarate + Ubiquinol-8 in the cytosol. fumarate reductase complex (i.e. FRD, involved in anaerobic respiration, repressed in aerobic respiration) (EC 1.3.5.1, 1.3.99.1), encoded by (LEPBI_RS15350 and LEPBI_RS08390) or (LEPBI_RS15350 and LEPBI_RS08395 and LEPBI_RS08390).

ophiobolin F biosynthesis
- Isopentenyldiphosphate + Geranylgeranyl diphosphate => PPi + H+ + pendp in the cytosol. geranylgeranyl-diphosphate:isopentenyl-diphosphate transtransferase (EC 2.5.1.81), encoded by LEPBI_RS03180.

enterobacterial common antigen biosynthesis
- UDP-N-acetylglucosamine + Undecaprenylphosphate <=> UMP + Undecaprenyl diphospho N-acetyl-glucosamine in the cytosol. UDP-N-acetyl-D-glucosamine:undecaprenyl-phosphate N-acetyl-D-glucosamine phosphotransferase (EC 2.7.8.33), encoded by LEPBI_RS03610.

Quinone Biosynthesis
- Isopentenyldiphosphate + pendp => PPi + H+ + all-trans-Hexaprenyl diphosphate in the cytosol. PPTT (EC 2.5.1.-, 2.5.1.33), encoded by LEPBI_RS03180.

Transport, extracellular
- Phosphate [extracellular space] + 3 Na+ [extracellular space] <=> Phosphate [cytosol] + 3 Na+ [cytosol]. phosphate transport in/out via three Na+ symporter (EC 2.A.58.-.-), encoded by LEPBI_RS15300.
- Ca2+ [extracellular space] + H+ [cytosol] => Ca2+ [cytosol] + H+ [extracellular space]. calcium transport in/out via proton antiporter (EC 2.A.19.-.-), no gene assigned.

long-chain fatty acid activation
- ATP + CoA + ocdca => PPi + AMP + H+ + strcoa in the cytosol. acyl-coenzyme A ligase (EC 6.2.1.3), encoded by LEPBI_RS14385 and LEPBI_RS00540 and LEPBI_RS05445 and LEPBI_RS01645 and LEPBI_RS09280 and LEPBI_RS08100.
- ATP + CoA + Myristic acid => PPi + AMP + H+ + Myristoyl-CoA in the cytosol. acyl-coenzyme A ligase (EC 6.2.1.3), encoded by LEPBI_RS00540 and LEPBI_RS05445 and LEPBI_RS08100 and LEPBI_RS01645 and LEPBI_RS09280 and LEPBI_RS14385.

Synthesis and degradation of ketone bodies
- HMG-CoA <=> Acetyl-CoA + Acetoacetate in the cytosol. (S)-3-hydroxy-3-methylglutaryl-CoA acetoacetate-lyase (acetyl-CoA-forming) (EC 4.1.3.4), encoded by LEPBI_RS09540.

Valine, leucine, and isoleucine metabolism
- NAD + 3-Hydroxyisobutyrate <=> NADH + H+ + 3-Oxo-2-methylpropanoate in the cytosol. 3-Hydroxy-2-methylpropanoate:NAD+ oxidoreductase (EC 1.1.1.31), encoded by LEPBI_RS02945.
- NAD + 2-Isopropylmalate => NADH + CO2 + 4MOP in the cytosol. 3-isopropylmalate dehydrogenase, no gene assigned.

Carbon fixation pathways in prokaryotes
- Fumarate + FADH2 => FAD + Succinate + H+ in the cytosol. Succinate:(acceptor) oxidoreductase (EC 1.3.99.1), encoded by LEPBI_RS15350 and LEPBI_RS08395 and LEPBI_RS08390.

superpathway of cytosolic glycolysis (plants), pyruvate dehydrogenase and TCA cycle
- NAD + CoA + 2-Oxoglutarate <=> NADH + CO2 + Succinyl-CoA in the cytosol. 2-Oxoglutarate dehydrogenase complex (EC 1.2.1.M9, 1.2.4.2, 1.8.1.4), encoded by LEPBI_RS05185 or LEPBI_RS05190 or LEPBI_RS05195.

Channel-type facilitator
- H+ [extracellular space] + K+ [cytosol] <=> H+ [cytosol] + K+ [extracellular space]. potassium transport out via proton antiport (EC 2.A.37.-.-), encoded by (LEPBI_RS00750 and LEPBI_RS05660) or LEPBI_RS00745.

Biosynthesis of siderophore group nonribosomal peptides
- Isochorismate => Pyruvate + SALC in the cytosol. isochorismate pyruvate-lyase (salicylate-forming) (EC 4.2.99.21), encoded by LEPBI_RS03105.

trehalose biosynthesis I
- UDP-glucose + D-glucose-6-phosphate <=> UDP + Trehalose 6-phosphate in the cytosol. UDPglucose:D-glucose-6-phosphate 1-alpha-D-glucosyltransferase (EC 2.4.1.15), encoded by LEPBI_RS12885.

Nucleotide Metabolism
- AMP + Triphosphate <=> ADP + PPi in the cytosol. adenylate kinase (Inorganic triphosphate), encoded by LEPBI_RS09605.

superpathway of histidine, purine, and pyrimidine biosynthesis
- S-Dihydroorotate + Ubiquinone-8 => Orotate + Ubiquinol-8 in the cytosol. (S)-dihydroorotate:quinone oxidoreductase (EC 1.3.3.1, 1.3.5.2), encoded by LEPBI_RS00465.

sedoheptulose bisphosphate bypass
- ATP + Sedoheptulose7-phosphate <=> ADP + H+ + Sedoheptulose 1,7-bisphosphate in the cytosol. ATP:Sedoheptulose 7-phosphate 1-phosphotransferase (EC 2.7.1.11), encoded by LEPBI_RS17940.

Alternate Carbon
- S-Adenosyl-L-methionine + trans-Aconitate <=> S-Adenosyl-homocysteine + (E)-3-(Methoxycarbonyl)pent-2-enedioate in the cytosol. S-adenosyl-L-methionine:(E)-prop-1-ene-1,2,3-tricarboxylate 2'-O-methyltransferase (EC 2.1.1.144), encoded by LEPBI_RS01740.

superpathway of purine nucleotides de novo biosynthesis II
- ATP + Formate + GAR => ADP + Phosphate + H+ + N-Formyl-GAR in the cytosol. glycinamide ribonucleotide transformylase (EC 2.1.2.-), encoded by LEPBI_RS13445.

Fatty acid activation
- ATP + CoA + octadecenoate => PPi + AMP + Octadecenoyl-CoA in the cytosol. fatty-acid--CoA ligase (octadecenoate), encoded by LEPBI_RS05445 and LEPBI_RS00540 and LEPBI_RS08100 and LEPBI_RS01645 and LEPBI_RS09280 and LEPBI_RS14385.

trehalose degradation III
- D-glucose-6-phosphate + beta-D-Glucose 1-phosphate => Phosphate + Trehalose 6-phosphate in the cytosol. trehalose 6-phosphate:phosphate b-D-glucosyltransferase (EC 2.4.1.216), no gene assigned.

L-lysine biosynthesis I
- Pyruvate + L-Aspartate4-semialdehyde => 2 H2O + H+ + Dihydrodipicolinate in the cytosol. L-Aspartate-4-semialdehyde hydro-lyase (adding pyruvate and cyclizing) (EC 4.2.1.52), no gene assigned.

Lipids
- 12 NADPH + Acetyl-CoA + 17 H+ + 6 Malonyl-CoA => 5 H2O + 12 NADP + 7 CoA + 6 CO2 + Myristic acid in the cytosol. b-ketoacyl synthetase (n-C14:0), no gene assigned.

L-isoleucine degradation I
- NAD + CoA + 3MOP => NADH + CO2 + 2-Methylbutyryl-CoA in the cytosol. (S)-3-methyl-2-oxopentanoate:NAD+ 2-oxidoreductase (CoA-methylbutanoylating) (EC 1.2.1.-, 1.2.1.25), no gene assigned.

Fatty acid synthesis
- 8 H2O + 16 NADP + 7 CO2 + 7 ACP + Octadecanoyl-ACP => 16 NADPH + 15 H+ + Acetoacetyl-ACP + 7 Malonyl-acyl-carrierprotein- in the cytosol. Fatty acid biosynthesis (n-C18:0), no gene assigned.
- 15 NADPH + Acetyl-CoA + 22 H+ + 8 Malonyl-CoA => 7 H2O + 15 NADP + 9 CoA + 8 CO2 + octadecenoate in the cytosol. b-ketoacyl synthetase (n-C18:1), no gene assigned.